Valine, leucine and isoleucine degradation in an organism or community that the file does not name
Subsystem of SRR9274701.asm1 (Gibbons-Lab/2021_microbiome_course_data), a genome-scale metabolic model of an organism or community that the file does not name. It holds 6 reactions and 4 genes.
The model file names no subsystems; reactions are grouped by the subsystem or pathway that their identifiers have in BiGG, VMH, KEGG or MetaCyc, so a group may be only a fragment of its pathway.

reaction | equation | compartment | EC | gene rule | PMID
ECOAH12: 3-hydroxyacyl-CoA dehydratase (3-hydroxyisobutyryl-CoA) (mitochondria) | 2-Methylprop-2-enoyl-CoA + H2O -> (S)-3-Hydroxyisobutyryl-CoA | cytosol | 4.2.1.17 | - | -
MCCC: Methylcrotonoyl-CoA carboxylase | 3-Methylbut-2-enoyl-CoA + ATP + Bicarbonate -> 3-Methylglutaconyl-CoA + ADP + H+ + Phosphate | cytosol | 6.4.1.4 | k141_41_204 or (k141_41_204 and k141_41_205) | -
MGCH: Methylglutaconyl-CoA hydratase | 3-Methylglutaconyl-CoA + H2O <-> Hydroxymethylglutaryl CoA | cytosol | 4.2.1.18 | - | -
OIVD1r: 2-oxoisovalerate dehydrogenase (acylating; 4-methyl-2-oxopentaoate) | 4-Methyl-2-oxopentanoate + CoA + NAD+ <-> CO2 + Isovaleryl-CoA + NADH | cytosol | 1.2.1.25 | k141_22_116 or k141_41_108 | -
OIVD2: 2-oxoisovalerate dehydrogenase (acylating; 3-methyl-2-oxobutanoate) | 3-Methyl-2-oxobutanoate + CoA + NAD+ -> CO2 + Isobutyryl-CoA + NADH | cytosol | 1.2.1.25 | k141_22_116 or k141_41_108 | -
OIVD3: 2-oxoisovalerate dehydrogenase (acylating; 3-methyl-2-oxopentanoate) | (S)-3-Methyl-2-oxopentanoate + CoA + NAD+ -> 2-Methylbutanoyl-CoA + CO2 + NADH | cytosol | 1.2.1.25 | k141_22_116 or k141_41_108 | -

Genes: k141_41_204, k141_41_205, k141_22_116, k141_41_108